One subsystem of Lactobacillus coryniformis subsp. coryniformis KCTC 3167 = DSM 20001 (Tjmoutinho/Lactobacillus), a genome-scale metabolic model of Loigolactobacillus coryniformis subsp. coryniformis KCTC 3167 = DSM 20001: 7 reactions and 4 genes.
The model file names no subsystems; reactions are grouped by the subsystem or pathway that their identifiers have in BiGG, VMH, KEGG or MetaCyc, so a group may be only a fragment of its pathway.

reaction | equation | compartment | EC | gene rule | PMID
N6-Acetyl-LL-2,6-diaminoheptanedioate amidohydrolase | H2O + N-acetyl-LL-2,6-diaminopimelate <-> Acetate + LL-2,6-Diaminopimelate | cytosol | 3.5.1.47 | 913848_._7_._peg_._1942 | -
LL-2,6-Diaminoheptanedioate 2-epimerase | LL-2,6-Diaminopimelate <-> meso-2,6-Diaminopimelate | cytosol | 5.1.1.7 | 913848_._7_._peg_._1282 | -
meso-2,6-diaminoheptanedioate carboxy-lyase (L-lysine-forming) | H+ + meso-2,6-Diaminopimelate <-> CO2 + L-Lysine | cytosol | 4.1.1.20 | 913848_._7_._peg_._1606 | -
UDP-N-acetylmuramoyl-L-alanyl-D-glutamate:(L)-meso-2,6-diaminoheptanedioate gamma-ligase (ADP-forming) | ATP + meso-2,6-Diaminopimelate + UDP-N-acetylmuramoyl-L-alanyl-D-glutamate -> ADP + Phosphate + H+ + UDP-N-acetylmuramoyl-L-alanyl-D-gamma-glutamyl-meso-2-6-diaminopimelate | cytosol | 6.3.2.13 | - | -
UDP-N-acetylmuramoyl-L-alanyl-D-glutamyl-meso-2,6-diaminoheptanedioate:D-alanyl-D-alanine ligase(ADP-forming) | ATP + Ala-Ala + UDP-N-acetylmuramoyl-L-alanyl-D-gamma-glutamyl-meso-2-6-diaminopimelate -> ADP + Phosphate + H+ + UDP-N-acetylmuramoyl-L-alanyl-D-glutamyl-6-carboxy-L-lysyl-D-alanyl- D-alanine | cytosol | 6.3.2.10, 6.3.2.15 | - | -
rxn03012 | L-2-Amino-6-oxopimelate -> H2O + H+ + tetrahydrodipicolinate | cytosol | 3.5.99.- | - | -
Acetyl-CoA:L-2,3,4,5-tetrahydrodipicolinate N2-acetyltransferase | H2O + Acetyl-CoA + tetrahydrodipicolinate <-> CoA + L-2-Acetamido-6-oxopimelate | cytosol | 2.3.1.89 | 913848_._7_._peg_._1943 | -

Subsystem: Lysine biosynthesis